cyclopropane fatty acid (CFA) biosynthesis in an organism or community that the file does not name
Subsystem of B_wexlerae (DriesClose/Validation-PaRMMoSaHN), a genome-scale metabolic model of an organism or community that the file does not name. It holds 5 reactions and 1 gene.

- S-Adenosyl-L-methionine + Phospholipid olefinic fatty acid -> H+ + S-Adenosyl-homocysteine + Phospholipid cyclopropane fatty acid in the cytosol. S-Adenosyl-L-methionine:unsaturated-phospholipid methyltransferase (cyclizing) (EC 2.1.1.79), encoded by KMAKEL_11230.
- 2 S-Adenosyl-L-methionine + phosphatidylethanolamine dihexadec-9enoyl -> 3 H+ + 2 S-Adenosyl-homocysteine + cyclopropane phosphatidylethanolamine dihexadec-9,10-cyclo-anoyl in the cytosol. cyclopropane fatty acid synthase (Phosphatidylethanolamine, n-C16:0) (EC 2.1.1.79), encoded by KMAKEL_11230.
- 2 S-Adenosyl-L-methionine + Phosphatidylglycerol dihexadec-9-enoyl -> 2 H+ + 2 S-Adenosyl-homocysteine + cyclopropane phosphatidylglycerol dihexadec-9,10-cyclo-anoyl in the cytosol. cyclopropane fatty acid synthase (Phosphatidylglycerol, n-C16:0) (EC 2.1.1.79), encoded by KMAKEL_11230.
- 2 S-Adenosyl-L-methionine + phosphatidylethanolamine dioctadec-11-enoyl -> 3 H+ + 2 S-Adenosyl-homocysteine + cyclopropane phosphatidylethanolamine dioctadec-11,12-cyclo-anoyl in the cytosol. cyclopropane fatty acid synthase (Phosphatidylethanolamine, n-C18:0) (EC 2.1.1.79), encoded by KMAKEL_11230.
- 2 S-Adenosyl-L-methionine + Phosphatidylglycerol dioctadec-11-enoyl -> 2 H+ + 2 S-Adenosyl-homocysteine + cyclopropane phosphatidylglycerol dioctadec-11,12-cyclo-anoyl in the cytosol. cyclopropane fatty acid synthase (Phosphatidylglycerol, n-C18:0) (EC 2.1.1.79), encoded by KMAKEL_11230.